One subsystem of blankName (saracardoso/Metabolic_Models), a genome-scale metabolic model of Homo sapiens: 118 reactions and 107 genes.

reaction | equation | compartment | EC | gene rule | PMID
MAR00931 | arachidonate + H+ + NADPH + O2 → 7-HETE + H2O + NADP+ | cytosol | 1.14.14.1 | CYP3A43 or CYP2D6 or CYP3A5 or CYP2C18 or CYP2E1 or CYP2J2 or CYP19A1 or CYP1B1 or CYP2C9 or CYP2C8 or CYP1A1 or CYP1A2 or CYP4B1 or CYP2U1 or CYP3A4 or CYP3A7 or CYP2C19 or CYP2S1 or CYP4F11 or CYP4Z1 or CYP4F12 or CYP4X1 or CYP4F8 or CYP2B6 or CYP2F1 or CYP2A13 or CYP2A7 or CYP2A6 or CYP3A7-CYP3A51P | -
MAR00932 | arachidonate + H+ + NADPH + O2 → 8-HETE + H2O + NADP+ | cytosol | 1.14.14.1 | CYP3A43 or CYP2D6 or CYP3A5 or CYP2C18 or CYP2E1 or CYP2J2 or CYP19A1 or CYP1B1 or CYP2C9 or CYP2C8 or CYP1A1 or CYP1A2 or CYP4B1 or CYP2U1 or CYP3A4 or CYP3A7 or CYP2C19 or CYP2S1 or CYP4F11 or CYP4Z1 or CYP4F12 or CYP4X1 or CYP4F8 or CYP2B6 or CYP2F1 or CYP2A13 or CYP2A7 or CYP2A6 or CYP3A7-CYP3A51P | -
MAR00933 | arachidonate + H+ + NADPH + O2 → 9-HETE + H2O + NADP+ | cytosol | 1.14.14.1 | CYP3A43 or CYP2D6 or CYP3A5 or CYP2C18 or CYP2E1 or CYP2J2 or CYP19A1 or CYP1B1 or CYP2C9 or CYP2C8 or CYP1A1 or CYP1A2 or CYP4B1 or CYP2U1 or CYP3A4 or CYP3A7 or CYP2C19 or CYP2S1 or CYP4F11 or CYP4Z1 or CYP4F12 or CYP4X1 or CYP4F8 or CYP2B6 or CYP2F1 or CYP2A13 or CYP2A7 or CYP2A6 or CYP3A7-CYP3A51P | -
MAR00934 | arachidonate + H+ + NADPH + O2 → 10-HETE + H2O + NADP+ | cytosol | 1.14.14.1 | CYP3A43 or CYP2D6 or CYP3A5 or CYP2C18 or CYP2E1 or CYP2J2 or CYP19A1 or CYP1B1 or CYP2C9 or CYP2C8 or CYP1A1 or CYP1A2 or CYP4B1 or CYP2U1 or CYP3A4 or CYP3A7 or CYP2C19 or CYP2S1 or CYP4F11 or CYP4Z1 or CYP4F12 or CYP4X1 or CYP4F8 or CYP2B6 or CYP2F1 or CYP2A13 or CYP2A7 or CYP2A6 or CYP3A7-CYP3A51P | -
MAR00935 | arachidonate + H+ + NADPH + O2 → 11-HETE + H2O + NADP+ | cytosol | 1.14.14.1 | CYP3A43 or CYP2D6 or CYP3A5 or CYP2C18 or CYP2E1 or CYP2J2 or CYP19A1 or CYP1B1 or CYP2C9 or CYP2C8 or CYP1A1 or CYP1A2 or CYP4B1 or CYP2U1 or CYP3A4 or CYP3A7 or CYP2C19 or CYP2S1 or CYP4F11 or CYP4Z1 or CYP4F12 or CYP4X1 or CYP4F8 or CYP2B6 or CYP2F1 or CYP2A13 or CYP2A7 or CYP2A6 or CYP3A7-CYP3A51P | -
MAR00936 | arachidonate + H+ + NADPH + O2 → 13-HETE + H2O + NADP+ | cytosol | 1.14.14.1 | CYP3A43 or CYP2D6 or CYP3A5 or CYP2C18 or CYP2E1 or CYP2J2 or CYP19A1 or CYP1B1 or CYP2C9 or CYP2C8 or CYP1A1 or CYP1A2 or CYP4B1 or CYP2U1 or CYP3A4 or CYP3A7 or CYP2C19 or CYP2S1 or CYP4F11 or CYP4Z1 or CYP4F12 or CYP4X1 or CYP4F8 or CYP2B6 or CYP2F1 or CYP2A13 or CYP2A7 or CYP2A6 or CYP3A7-CYP3A51P | -
MAR00937 | arachidonate + H+ + NADPH + O2 → 16(R)-HETE + H2O + NADP+ | cytosol | 1.14.14.1 | CYP3A43 or CYP2D6 or CYP3A5 or CYP2C18 or CYP2E1 or CYP2J2 or CYP19A1 or CYP1B1 or CYP2C9 or CYP2C8 or CYP1A1 or CYP1A2 or CYP4B1 or CYP2U1 or CYP3A4 or CYP3A7 or CYP2C19 or CYP2S1 or CYP4F11 or CYP4Z1 or CYP4F12 or CYP4X1 or CYP4F8 or CYP2B6 or CYP2F1 or CYP2A13 or CYP2A7 or CYP2A6 | -
MAR00938 | arachidonate + H+ + NADPH + O2 → 17-HETE + H2O + NADP+ | cytosol | 1.14.14.1 | CYP3A43 or CYP2D6 or CYP3A5 or CYP2C18 or CYP2E1 or CYP2J2 or CYP19A1 or CYP1B1 or CYP2C9 or CYP2C8 or CYP1A1 or CYP1A2 or CYP4B1 or CYP2U1 or CYP3A4 or CYP3A7 or CYP2C19 or CYP2S1 or CYP4F11 or CYP4Z1 or CYP4F12 or CYP4X1 or CYP4F8 or CYP2B6 or CYP2F1 or CYP2A13 or CYP2A7 or CYP2A6 or CYP3A7-CYP3A51P | -
MAR00939 | arachidonate + H+ + NADPH + O2 → 18-HETE + H2O + NADP+ | cytosol | 1.14.14.1 | CYP3A43 or CYP2D6 or CYP3A5 or CYP2C18 or CYP2E1 or CYP2J2 or CYP19A1 or CYP1B1 or CYP2C9 or CYP2C8 or CYP1A1 or CYP1A2 or CYP4B1 or CYP2U1 or CYP3A4 or CYP3A7 or CYP2C19 or CYP2S1 or CYP4F11 or CYP4Z1 or CYP4F12 or CYP4X1 or CYP4F8 or CYP2B6 or CYP2F1 or CYP2A13 or CYP2A7 or CYP2A6 or CYP3A7-CYP3A51P | -
MAR00940 | arachidonate + H+ + NADPH + O2 → 19(S)-HETE + H2O + NADP+ | cytosol | 1.14.14.1 | CYP3A43 or CYP2D6 or CYP3A5 or CYP2C18 or CYP2E1 or CYP2J2 or CYP19A1 or CYP1B1 or CYP2C9 or CYP2C8 or CYP1A1 or CYP1A2 or CYP4B1 or CYP2U1 or CYP3A4 or CYP3A7 or CYP2C19 or CYP2S1 or CYP4F11 or CYP4Z1 or CYP4F12 or CYP4X1 or CYP4F8 or CYP2B6 or CYP2F1 or CYP2A13 or CYP2A7 or CYP2A6 | -
MAR00941 | arachidonate + H+ + NADPH + O2 → 20-hydroxy-arachidonate + H2O + NADP+ | cytosol | 1.14.15.3 | CYP4A22 or CYP4A11 | - Closed in the default model.
MAR00942 | arachidonate + H+ + NADPH + O2 → 5,6-EET + H2O + NADP+ | cytosol | 1.14.14.1 | CYP3A43 or CYP2D6 or CYP3A5 or CYP2C18 or CYP2E1 or CYP2J2 or CYP19A1 or CYP1B1 or CYP2C9 or CYP2C8 or CYP1A1 or CYP1A2 or CYP4B1 or CYP2U1 or CYP3A4 or CYP3A7 or CYP2C19 or CYP2S1 or CYP4F11 or CYP4Z1 or CYP4F12 or CYP4X1 or CYP4F8 or CYP2B6 or CYP2F1 or CYP2A13 or CYP2A7 or CYP2A6 | - Closed in the default model.
MAR00945 | 5,6-EET + H2O → 5,6-DHET | cytosol | 3.3.2.9, 3.3.2.10 | EPHX2 or EPHX1 | -
MAR00943 | arachidonate + FADH2 + O2 → 5,6-EET + FAD + H2O | cytosol | 1.14.14.1 | CYP3A43 or CYP2D6 or CYP3A5 or CYP2C18 or CYP2E1 or CYP2J2 or CYP19A1 or CYP1B1 or CYP2C9 or CYP2C8 or CYP1A1 or CYP1A2 or CYP4B1 or CYP2U1 or CYP3A4 or CYP3A7 or CYP2C19 or CYP2S1 or CYP4F11 or CYP4Z1 or CYP4F12 or CYP4X1 or CYP4F8 or CYP2B6 or CYP2F1 or CYP2A13 or CYP2A7 or CYP2A6 or CYP3A7-CYP3A51P | 8651708
MAR00944 | arachidonate + FADH2 + O2 → 5,6-EET + FAD + H2O | endoplasmic reticulum | 1.14.14.1 | CYP3A43 or CYP2D6 or CYP3A5 or CYP2C18 or CYP2E1 or CYP2J2 or CYP19A1 or CYP1B1 or CYP2C9 or CYP2C8 or CYP1A1 or CYP1A2 or CYP4B1 or CYP2U1 or CYP3A4 or CYP3A7 or CYP2C19 or CYP2S1 or CYP4F11 or CYP4Z1 or CYP4F12 or CYP4X1 or CYP4F8 or CYP2B6 or CYP2F1 or CYP2A13 or CYP2A7 or CYP2A6 or CYP3A7-CYP3A51P | 8651708
MAR00946 | arachidonate + H+ + NADPH + O2 → 8,9-EET + H2O + NADP+ | cytosol | 1.14.14.1 | CYP3A43 or CYP2D6 or CYP3A5 or CYP2C18 or CYP2E1 or CYP2J2 or CYP19A1 or CYP1B1 or CYP2C9 or CYP2C8 or CYP1A1 or CYP1A2 or CYP4B1 or CYP2U1 or CYP3A4 or CYP3A7 or CYP2C19 or CYP2S1 or CYP4F11 or CYP4Z1 or CYP4F12 or CYP4X1 or CYP4F8 or CYP2B6 or CYP2F1 or CYP2A13 or CYP2A7 or CYP2A6 | - Closed in the default model.
MAR00949 | 8,9-EET + H2O → 8,9-DHET | cytosol | 3.3.2.9, 3.3.2.10 | EPHX2 or EPHX1 | -
MAR00947 | arachidonate + FADH2 + O2 → 8,9-EET + FAD + H2O | cytosol | 1.14.14.1 | CYP3A43 or CYP2D6 or CYP3A5 or CYP2C18 or CYP2E1 or CYP2J2 or CYP19A1 or CYP1B1 or CYP2C9 or CYP2C8 or CYP1A1 or CYP1A2 or CYP4B1 or CYP2U1 or CYP3A4 or CYP3A7 or CYP2C19 or CYP2S1 or CYP4F11 or CYP4Z1 or CYP4F12 or CYP4X1 or CYP4F8 or CYP2B6 or CYP2F1 or CYP2A13 or CYP2A7 or CYP2A6 or CYP3A7-CYP3A51P | 8651708
MAR00948 | arachidonate + FADH2 + O2 → 8,9-EET + FAD + H2O | endoplasmic reticulum | 1.14.14.1 | CYP3A43 or CYP2D6 or CYP3A5 or CYP2C18 or CYP2E1 or CYP2J2 or CYP19A1 or CYP1B1 or CYP2C9 or CYP2C8 or CYP1A1 or CYP1A2 or CYP4B1 or CYP2U1 or CYP3A4 or CYP3A7 or CYP2C19 or CYP2S1 or CYP4F11 or CYP4Z1 or CYP4F12 or CYP4X1 or CYP4F8 or CYP2B6 or CYP2F1 or CYP2A13 or CYP2A7 or CYP2A6 or CYP3A7-CYP3A51P | 8651708
MAR00950 | arachidonate + H+ + NADPH + O2 → 11,12-EET + H2O + NADP+ | cytosol | 1.14.14.1 | CYP3A43 or CYP2D6 or CYP3A5 or CYP2C18 or CYP2E1 or CYP2J2 or CYP19A1 or CYP1B1 or CYP2C9 or CYP2C8 or CYP1A1 or CYP1A2 or CYP4B1 or CYP2U1 or CYP3A4 or CYP3A7 or CYP2C19 or CYP2S1 or CYP4F11 or CYP4Z1 or CYP4F12 or CYP4X1 or CYP4F8 or CYP2B6 or CYP2F1 or CYP2A13 or CYP2A7 or CYP2A6 | - Closed in the default model.
MAR00953 | 11,12-EET + H2O → 11,12-DHET | cytosol | 3.3.2.9, 3.3.2.10 | EPHX2 or EPHX1 | -
MAR01065 | 11,12-EET + ATP + CoA + 2 H2O + NAD+ + O2 → 9,10-epoxy-(6Z,12Z)-octadecadienoic acid + acetyl-CoA + AMP + H2O2 + NADH + PPi | cytosol | 1.1.1.35, 1.3.3.6, 2.3.1.154, 2.3.1.16, 3.1.2.2, 4.2.1.17, 5.1.99.4, 6.2.1.- | ACAA1 or HSD17B10 or HADHA or ACOX3 or ACOT7 or ACOT8 or ACOT2 or ECHS1 or SLC27A1 or HSD17B4 or BAAT or HADHB or HADH or SLC27A2 or SLC27A3 or AASDH or ACOX1 or ACSF2 or SLC27A4 or ACAA2 or ACSF3 or ACOT4 or ACOT1 or AMACR | -
MAR01066 | 9,10-epoxy-(6Z,12Z)-octadecadienoic acid + ATP + CoA + 2 H2O + NAD+ + O2 → 7,8-epoxy-(4Z,10Z)-hexadecadienoic acid + acetyl-CoA + AMP + 2 H+ + H2O2 + NADH + PPi | cytosol | 1.1.1.35, 1.3.3.6, 2.3.1.154, 2.3.1.16, 3.1.2.2, 4.2.1.17, 5.1.99.4, 6.2.1.- | ACAA1 or HSD17B10 or HADHA or ACOX3 or ACOT7 or ACOT8 or ACOT2 or ECHS1 or SLC27A1 or HSD17B4 or BAAT or HADHB or HADH or SLC27A2 or SLC27A3 or AASDH or ACOX1 or ACSF2 or SLC27A4 or ACAA2 or ACSF3 or ACOT4 or ACOT1 or AMACR | -
MAR01067 | 7,8-epoxy-(4Z,10Z)-hexadecadienoic acid + ATP + CoA + 2 H2O + NAD+ + O2 → 5,6-epoxy-(8Z)-tetradecenoic acid + acetyl-CoA + AMP + H2O2 + NADH + PPi | cytosol | 1.1.1.35, 1.3.3.6, 2.3.1.154, 2.3.1.16, 3.1.2.2, 4.2.1.17, 5.1.99.4, 6.2.1.- | ACAA1 or HSD17B10 or HADHA or ACOX3 or ACOT7 or ACOT8 or ACOT2 or ECHS1 or SLC27A1 or HSD17B4 or BAAT or HADHB or HADH or SLC27A2 or SLC27A3 or AASDH or ACOX1 or ACSF2 or SLC27A4 or ACAA2 or ACSF3 or ACOT4 or ACOT1 or AMACR | -
MAR00951 | arachidonate + FADH2 + O2 → 11,12-EET + FAD + H2O | cytosol | 1.14.14.1 | CYP3A43 or CYP2D6 or CYP3A5 or CYP2C18 or CYP2E1 or CYP2J2 or CYP19A1 or CYP1B1 or CYP2C9 or CYP2C8 or CYP1A1 or CYP1A2 or CYP4B1 or CYP2U1 or CYP3A4 or CYP3A7 or CYP2C19 or CYP2S1 or CYP4F11 or CYP4Z1 or CYP4F12 or CYP4X1 or CYP4F8 or CYP2B6 or CYP2F1 or CYP2A13 or CYP2A7 or CYP2A6 or CYP3A7-CYP3A51P | 8651708
MAR00954 | arachidonate + H+ + NADPH + O2 → 14,15-EET + H2O + NADP+ | cytosol | 1.14.14.1 | CYP3A43 or CYP2D6 or CYP3A5 or CYP2C18 or CYP2E1 or CYP2J2 or CYP19A1 or CYP1B1 or CYP2C9 or CYP2C8 or CYP1A1 or CYP1A2 or CYP4B1 or CYP2U1 or CYP3A4 or CYP3A7 or CYP2C19 or CYP2S1 or CYP4F11 or CYP4Z1 or CYP4F12 or CYP4X1 or CYP4F8 or CYP2B6 or CYP2F1 or CYP2A13 or CYP2A7 or CYP2A6 | - Closed in the default model.
MAR00957 | 14,15-EET + H2O → 14,15-DHET | cytosol | 3.3.2.9, 3.3.2.10 | EPHX2 or EPHX1 | -
MAR01068 | 14,15-EET + ATP + CoA + 2 H2O + NAD+ + O2 → 12,13-epoxy-(6Z,9Z)-octadecadienoic acid + acetyl-CoA + AMP + H2O2 + NADH + PPi | cytosol | 1.1.1.35, 1.3.3.6, 2.3.1.154, 2.3.1.16, 3.1.2.2, 4.2.1.17, 5.1.99.4, 6.2.1.- | ACAA1 or HSD17B10 or HADHA or ACOX3 or ACOT7 or ACOT8 or ACOT2 or ECHS1 or SLC27A1 or HSD17B4 or BAAT or HADHB or HADH or SLC27A2 or SLC27A3 or AASDH or ACOX1 or ACSF2 or SLC27A4 or ACAA2 or ACSF3 or ACOT4 or ACOT1 or AMACR | -
MAR01069 | 12,13-epoxy-(6Z,9Z)-octadecadienoic acid + ATP + CoA + 2 H2O + NAD+ + O2 → 10,11-epoxy-(4Z,7Z)-hexadecadienoic acid + acetyl-CoA + AMP + 2 H+ + H2O2 + NADH + PPi | cytosol | 1.1.1.35, 1.3.3.6, 2.3.1.154, 2.3.1.16, 3.1.2.2, 4.2.1.17, 5.1.99.4, 6.2.1.- | ACAA1 or HSD17B10 or HADHA or ACOX3 or ACOT7 or ACOT8 or ACOT2 or ECHS1 or SLC27A1 or HSD17B4 or BAAT or HADHB or HADH or SLC27A2 or SLC27A3 or AASDH or ACOX1 or ACSF2 or SLC27A4 or ACAA2 or ACSF3 or ACOT4 or ACOT1 or AMACR | -
MAR01070 | 10,11-epoxy-(4Z,7Z)-hexadecadienoic acid + ATP + CoA + H+ + 2 H2O + NAD+ + O2 → 8,9-epoxy-(5Z)-tetradecenoic acid + acetyl-CoA + AMP + H2O2 + NADH + PPi | cytosol | 1.1.1.35, 1.3.3.6, 2.3.1.154, 2.3.1.16, 3.1.2.2, 4.2.1.17, 5.1.99.4, 6.2.1.- | ACAA1 or HSD17B10 or HADHA or ACOX3 or ACOT7 or ACOT8 or ACOT2 or ECHS1 or SLC27A1 or HSD17B4 or BAAT or HADHB or HADH or SLC27A2 or SLC27A3 or AASDH or ACOX1 or ACSF2 or SLC27A4 or ACAA2 or ACSF3 or ACOT4 or ACOT1 or AMACR | -
MAR00955 | arachidonate + FADH2 + O2 → 14,15-EET + FAD + H2O | cytosol | 1.14.14.1 | CYP3A43 or CYP2D6 or CYP3A5 or CYP2C18 or CYP2E1 or CYP2J2 or CYP19A1 or CYP1B1 or CYP2C9 or CYP2C8 or CYP1A1 or CYP1A2 or CYP4B1 or CYP2U1 or CYP3A4 or CYP3A7 or CYP2C19 or CYP2S1 or CYP4F11 or CYP4Z1 or CYP4F12 or CYP4X1 or CYP4F8 or CYP2B6 or CYP2F1 or CYP2A13 or CYP2A7 or CYP2A6 or CYP3A7-CYP3A51P | 8651708
MAR00956 | arachidonate + FADH2 + O2 → 14,15-EET + FAD + H2O | endoplasmic reticulum | 1.14.14.1 | CYP3A43 or CYP2D6 or CYP3A5 or CYP2C18 or CYP2E1 or CYP2J2 or CYP19A1 or CYP1B1 or CYP2C9 or CYP2C8 or CYP1A1 or CYP1A2 or CYP4B1 or CYP2U1 or CYP3A4 or CYP3A7 or CYP2C19 or CYP2S1 or CYP4F11 or CYP4Z1 or CYP4F12 or CYP4X1 or CYP4F8 or CYP2B6 or CYP2F1 or CYP2A13 or CYP2A7 or CYP2A6 or CYP3A7-CYP3A51P | 8651708
MAR00958 | arachidonate + O2 → 5(S)-HPETE | cytosol | 1.13.11.34 | ALOX5 | 3118366, 3164719, 3006030
MAR00959 | 5(S)-HPETE → H2O + leukotriene A4 | cytosol | 1.13.11.34 | ALOX5 | 3164719, 3118366, 3006030
MAR00960 | 5(S)-HPETE + 2 GSH → 5(S)-HETE + GSSG + H2O | cytosol | 1.11.1.9 | GPX7 or PRDX6 or GPX8 or GPX4 or GPX2 or GPX6 or GPX3 or GPX5 or GPX1 | - Closed in the default model.
MAR00961 | 5(S)-HETE + 2 H+ + O2 → H2O + leukotriene B4 | cytosol | 1.13.11.31 | ALOX12 | 1326548, 7929234
Carbonyl Reductase (NADPH) | leukotriene B4 + NADP+ → 5-oxo-12-HETE + H+ + NADPH | cytosol | 1.1.1.184 | CBR1 or CBR3 | 1326548, 7929234 Closed in the default model.
MAR00979 | 5-oxo-12-HETE ⇌ 5-oxo-6-trans-LTB4 | cytosol | - | - | 1326548, 7929234
Leukotriene-B4 20-Monooxygenase | H+ + leukotriene B4 + NADPH + O2 → 5,12,20-TriHETE + H2O + NADP+ | cytosol | 1.14.13.30 | - | 10224163, 2377602, 9837935
MAR00969 | 5(S)-HETE + H+ + NADPH + O2 → 20-hydroxy-5S-HETE + H2O + NADP+ | cytosol | 1.14.13.30 | CYP4F11 or CYP4F22 or CYP4F2 or CYP4F8 or CYP4F3 | 7929234, 1326548
MAR00971 | 5(S)-HETE + 2 H+ + O2 → 5,15-DiHETE + H2O | cytosol | 1.13.11.34 | ALOX5 | 1326548, 7929234
MAR00973 | 5(S)-HETE + NADP+ ⇌ 5-oxo-ETE + H+ + NADPH | cytosol | 1.1.1.184 | DHRS4 or CBR1 or CBR3 | 1326548, 7929234
MAR00976 | 5-oxo-ETE + 2 H+ + O2 → 5-oxo-12-HETE + H2O | cytosol | 1.13.11.31 | ALOX12 | 7929234, 1326548
Arachidonate 12-Lipoxygenase | 2 5-oxo-ETE + O2 → 2 5-oxo-12-HETE | cytosol | 1.13.11.31 | ALOX12 | 1326548, 7929234 Closed in the default model.
MAR00963 | 5(S)-HPETE + 2 GSH → 5(S)-HETE + GSSG + H2O | mitochondria | 1.11.1.9 | GPX7 or PRDX6 or GPX8 or GPX4 or GPX2 or GPX6 or GPX3 or GPX5 or GPX1 | -
MAR00964 | 5(S)-HETE + 2 H+ + O2 → H2O + leukotriene B4 | mitochondria | 1.13.11.31 | ALOX12 | 1326548, 7929234
Carbonyl Reductase (NADPH) | leukotriene B4 + NADP+ ⇌ H+ + NADPH + 5-oxo-12-HETE | mitochondria | 1.1.1.184 | DHRS4 | 1326548, 7929234
Carbonyl Reductase (NADPH) | 5(S)-HETE + NADP+ ⇌ H+ + NADPH + 5-oxo-ETE | mitochondria | 1.1.1.184 | DHRS4 | 1326548, 7929234
Arachidonate 12-Lipoxygenase | O2 + 2 5-oxo-ETE → 2 5-oxo-12-HETE | mitochondria | 1.13.11.31 | - | 1326548, 7929234
MAR00967 | 5(S)-HETE + 2 H+ + O2 → H2O + leukotriene B4 | endoplasmic reticulum | 1.13.11.31 | ALOX12 | 1326548, 7929234 Closed in the default model.
MAR00980 | 5,12-DiHETE + NADP+ → 5-oxo-12-HETE + H+ + NADPH | cytosol | 1.1.1.184 | DHRS4 or CBR1 or CBR3 | 7929234, 1326548 Closed in the default model.
MAR00981 | 5,12-DiHETE + H+ + NADPH + O2 → 5,12,20-TriHETE + H2O + NADP+ | cytosol | 1.14.13.30 | CYP4F11 or CYP4F22 or CYP4F2 or CYP4F8 or CYP4F3 | 9837935, 2377602, 10224163 Closed in the default model.
MAR00983 | arachidonate + O2 → 15(S)-HPETE | cytosol | 1.13.11.33 | ALOX15 or ALOX15B | -
MAR00991 | 15(S)-HPETE ⇌ 15H-11,12-EETA | cytosol | 1.14.14.1 | CYP3A43 or CYP2D6 or CYP3A5 or CYP2C18 or CYP2E1 or CYP2J2 or CYP19A1 or CYP1B1 or CYP2C9 or CYP2C8 or CYP1A1 or CYP1A2 or CYP4B1 or CYP2U1 or CYP3A4 or CYP3A7 or CYP2C19 or CYP2S1 or CYP4F11 or CYP4Z1 or CYP4F12 or CYP4X1 or CYP4F8 or CYP2B6 or CYP2F1 or CYP2A13 or CYP2A7 or CYP2A6 | -
MAR00992 | 11,12,15-THETA ⇌ 15H-11,12-EETA + H2O | cytosol | 1.14.14.1 | CYP3A43 or CYP2D6 or CYP3A5 or CYP2C18 or CYP2E1 or CYP2J2 or CYP19A1 or CYP1B1 or CYP2C9 or CYP2C8 or CYP1A1 or CYP1A2 or CYP4B1 or CYP2U1 or CYP3A4 or CYP3A7 or CYP2C19 or CYP2S1 or CYP4F11 or CYP4Z1 or CYP4F12 or CYP4X1 or CYP4F8 or CYP2B6 or CYP2F1 or CYP2A13 or CYP2A7 or CYP2A6 | -
MAR00993 | 11h-14,15-EETA ⇌ 15(S)-HPETE | cytosol | 1.14.14.1 | CYP3A43 or CYP2D6 or CYP3A5 or CYP2C18 or CYP2E1 or CYP2J2 or CYP19A1 or CYP1B1 or CYP2C9 or CYP2C8 or CYP1A1 or CYP1A2 or CYP4B1 or CYP2U1 or CYP3A4 or CYP3A7 or CYP2C19 or CYP2S1 or CYP4F11 or CYP4Z1 or CYP4F12 or CYP4X1 or CYP4F8 or CYP2B6 or CYP2F1 or CYP2A13 or CYP2A7 or CYP2A6 | -
MAR01010 | 14,15-DiHETE ⇌ 15(S)-HPETE | cytosol | 1.13.11.31 | ALOX12 | 10224163
MAR01015 | 15(S)-HPETE + O2 → 5,6-epoxytetraene + H2O2 | cytosol | 1.13.11.34 | ALOX5 | 9870464, 11323741 Closed in the default model.
MAR01020 | 5,6-epoxytetraene + H2O → lipoxin B4 | cytosol | 3.3.2.9, 3.3.2.10 | EPHX2 or EPHX1 | 11323741, 9870464 Closed in the default model.
MAR01025 | 5,6-epoxytetraene + H2O → lipoxin A4 | cytosol | 3.3.2.9, 3.3.2.10 | EPHX2 or EPHX1 | 9870464, 11323741 Closed in the default model.
MAR00985 | arachidonate + O2 → 15(S)-HPETE | nucleus | 1.13.11.33 | ALOX15 or ALOX15B | -
MAR01011 | 14,15-DiHETE ⇌ 15(S)-HPETE | nucleus | 1.13.11.31 | ALOX12 | 10224163
MAR01016 | 15(S)-HPETE + O2 → 5,6-epoxytetraene + H2O2 | nucleus | 1.13.11.34 | ALOX5 | 9870464, 11323741 Closed in the default model.
MAR01021 | 5,6-epoxytetraene + H2O ⇌ lipoxin B4 | nucleus | 3.3.2.9, 3.3.2.10 | EPHX2 or EPHX1 | 11323741, 9870464
MAR01026 | 5,6-epoxytetraene + H2O ⇌ lipoxin A4 | nucleus | 3.3.2.9, 3.3.2.10 | EPHX2 or EPHX1 | 9870464, 11323741
MAR00986 | arachidonate + O2 → 15(S)-HPETE | endoplasmic reticulum | 1.13.11.33 | ALOX15 or ALOX15B | -
MAR01017 | 15(S)-HPETE + O2 → 5,6-epoxytetraene + H2O2 | endoplasmic reticulum | 1.13.11.34 | ALOX5 | 9870464, 11323741
MAR01022 | 5,6-epoxytetraene + H2O ⇌ lipoxin B4 | endoplasmic reticulum | 3.3.2.9, 3.3.2.10 | EPHX2 or EPHX1 | 11323741, 9870464
MAR01027 | 5,6-epoxytetraene + H2O ⇌ lipoxin A4 | endoplasmic reticulum | 3.3.2.9, 3.3.2.10 | EPHX2 or EPHX1 | 9870464, 11323741
MAR00994 | 11,14,15-THETA ⇌ 11h-14,15-EETA + H2O | cytosol | 1.14.14.1 | CYP3A43 or CYP2D6 or CYP3A5 or CYP2C18 or CYP2E1 or CYP2J2 or CYP19A1 or CYP1B1 or CYP2C9 or CYP2C8 or CYP1A1 or CYP1A2 or CYP4B1 or CYP2U1 or CYP3A4 or CYP3A7 or CYP2C19 or CYP2S1 or CYP4F11 or CYP4Z1 or CYP4F12 or CYP4X1 or CYP4F8 or CYP2B6 or CYP2F1 or CYP2A13 or CYP2A7 or CYP2A6 | -
MAR00995 | arachidonate + H+ + NADPH + O2 → 15(R)-HETE + H2O + NADP+ | cytosol | 1.14.99.1 | PTGS2 or PTGS1 | -
MAR00998 | 15(R)-HETE + O2 → (5S,6S)-epoxy-(15R)-hydroxy-ETE + H2O | cytosol | 1.13.11.34 | ALOX5 | 11323741, 11323741, 9870464
MAR01002 | (5S,6S)-epoxy-(15R)-hydroxy-ETE + H2O ⇌ 15-epi-lipoxin A4 | cytosol | 3.3.2.9, 3.3.2.10 | EPHX2 or EPHX1 | 11323741, 9870464, 11323741
MAR01006 | (5S,6S)-epoxy-(15R)-hydroxy-ETE + H2O ⇌ 15-epi-lipoxin B4 | cytosol | 3.3.2.9, 3.3.2.10 | EPHX2 or EPHX1 | 11323741, 11323741, 9870464
MAR00997 | arachidonate + H+ + NADPH + O2 → 15(R)-HETE + H2O + NADP+ | endoplasmic reticulum | 1.14.99.1 | PTGS2 or PTGS1 | -
MAR01000 | 15(R)-HETE + O2 → (5S,6S)-epoxy-(15R)-hydroxy-ETE + H2O | endoplasmic reticulum | 1.13.11.34 | ALOX5 | 11323741, 11323741, 9870464
MAR01004 | (5S,6S)-epoxy-(15R)-hydroxy-ETE + H2O ⇌ 15-epi-lipoxin A4 | endoplasmic reticulum | 3.3.2.9, 3.3.2.10 | EPHX2 or EPHX1 | 11323741, 9870464, 11323741
MAR01008 | (5S,6S)-epoxy-(15R)-hydroxy-ETE + H2O ⇌ 15-epi-lipoxin B4 | endoplasmic reticulum | 3.3.2.9, 3.3.2.10 | EPHX2 or EPHX1 | 11323741, 11323741, 9870464
MAR01013 | 14,15-DiHETE + 2 H+ + O2 → H2O + lipoxin B4 | cytosol | 1.13.11.34 | ALOX5 | 9870464, 11323741 Closed in the default model.
MAR01014 | 14,15-DiHETE + 2 H+ + O2 → H2O + lipoxin B4 | nucleus | 1.13.11.34 | ALOX5 | 9870464, 11323741
MAR01029 | arachidonate + O2 → 12(S)-HPETE | cytosol | 1.13.11.31 | ALOX12 | -
MAR01037 | 12(S)-HPETE + 2 GSH → 12(S)-HETE + GSSG + H2O | cytosol | 1.13.11.31 | ALOX12 | -
MAR01040 | 12(S)-HETE + NADP+ → 12-oxoETE + H+ + NADPH | cytosol | - | - | -
MAR01071 | 12(S)-HETE + H+ + NADPH + O2 → 12,20-diHETE + H2O + NADP+ | cytosol | 1.14.13.30 | CYP4F11 or CYP4F22 or CYP4F2 or CYP4F8 or CYP4F3 | 3040745
MAR01073 | 12(S)-HETE + 2 H+ + O2 → 11,12-dihydroxy-(5E,7E,9E,14Z)-eicosatetraenoate + H2O | cytosol | 1.13.11.31 | ALOX12 | -
MAR01074 | 12(S)-HETE + H+ + NADH ⇌ 12-hetre + NAD+ | cytosol | 1.3.1.- | PTGR1 or HSD17B12 or TECRL | -
MAR01075 | 12(S)-HETE + 2 H+ + O2 → H2O + leukotriene B4 | cytosol | 1.13.11.34 | ALOX5 | 9837935, 2377602, 10224163 Closed in the default model.
MAR01041 | 12(S)-HPETE ⇌ hepoxilin B3 | cytosol | 5.4.4.- | - | -
MAR01042 | H2O + hepoxilin B3 ⇌ trioxilin B3 | cytosol | - | - | -
MAR01043 | 12(S)-HPETE ⇌ hepoxilin A3 | cytosol | 1.11.1.9 | GPX7 or PRDX6 or GPX8 or GPX4 or GPX2 or GPX6 or GPX3 or GPX5 or GPX1 | 9837935, 3942774, 2377602, 10224163
MAR01050 | GSH + hepoxilin A3 ⇌ hepoxilin A3-c | cytosol | 2.5.1.18 | MGST1 or GSTO2 or GSTP1 or MGST2 or GSTT2 or GSTZ1 or GSTT2B or GSTM1 or GSTM5 or GSTM3 or MGST3 or PTGES or GSTO1 or HPGDS or GSTM4 or GSTA4 or GSTA3 or GSTA5 or GSTK1 or GSTM2 or GSTA1 or GSTA2 | 9755286
MAR01055 | H2O + hepoxilin A3 ⇌ trioxilin A3 | cytosol | 3.3.2.9, 3.3.2.10 | EPHX2 or EPHX1 | 3942774
MAR01059 | H+ + hepoxilin A3 + NADPH + O2 → 20-OH-hepoxilin A3 + H2O + NADP+ | cytosol | 1.14.13.30 | CYP4F11 or CYP4F22 or CYP4F2 or CYP4F8 or CYP4F3 | 9837935, 2377602, 10224163
MAR01030 | arachidonate + O2 → 12(S)-HPETE | extracellular | 1.13.11.31 | ALOX12 | - Closed in the default model.
MAR01045 | 12(S)-HPETE ⇌ hepoxilin A3 | extracellular | 1.11.1.9 | GPX7 or PRDX6 or GPX8 or GPX4 or GPX2 or GPX6 or GPX3 or GPX5 or GPX1 | 9837935, 3942774, 2377602, 10224163
MAR01033 | arachidonate + O2 → 12(S)-HPETE | endoplasmic reticulum | 1.13.11.31 | ALOX12 | -
MAR01039 | 12(S)-HPETE + 2 GSH → 12(S)-HETE + GSSG + H2O | endoplasmic reticulum | 1.13.11.31 | ALOX12 | -
MAR01072 | 12(S)-HETE + H+ + NADPH + O2 → 12,20-diHETE + H2O + NADP+ | endoplasmic reticulum | 1.14.13.30 | CYP4F11 or CYP4F22 or CYP4F2 or CYP4F8 or CYP4F3 | 3040745
MAR01077 | 12(S)-HETE + 2 H+ + O2 → H2O + leukotriene B4 | endoplasmic reticulum | 1.13.11.34 | ALOX5 | 9837935, 2377602, 10224163 Closed in the default model.
MAR01049 | 12(S)-HPETE ⇌ hepoxilin A3 | endoplasmic reticulum | 1.11.1.9 | GPX7 or PRDX6 or GPX8 or GPX4 or GPX2 or GPX6 or GPX3 or GPX5 or GPX1 | 9837935, 3942774, 2377602, 10224163
MAR01057 | H2O + hepoxilin A3 ⇌ trioxilin A3 | endoplasmic reticulum | 3.3.2.9, 3.3.2.10 | EPHX2 or EPHX1 | 3942774
MAR01061 | H+ + hepoxilin A3 + NADPH + O2 → 20-OH-hepoxilin A3 + H2O + NADP+ | endoplasmic reticulum | 1.14.13.30 | CYP4F11 or CYP4F22 or CYP4F2 or CYP4F8 or CYP4F3 | 9837935, 2377602, 10224163
MAR01062 | arachidonate + O2 → 8(S)-HPETE | cytosol | 1.13.11.31 | ALOX12 | -
MAR01063 | 8(S)-HPETE + 2 GSH → 8(S)-HETE + GSSG + H2O | cytosol | 1.13.11.31 | ALOX12 | -
MAR01064 | arachidonate + O2 → (11R)-HPETE | cytosol | 1.13.11.31 | ALOX12 | -
MAR03015 | arachidonyl-CoA + H2O → arachidonate + CoA + H+ | peroxisome | 3.1.2.2, 3.1.2.22 | ACOT7 or ACOT2 or PPT1 or BAAT or ACOT4 or ACOT1 or ACOT6 or PPT2 or EGFL8 | 10092594, 6151837 Closed in the default model.
MAR00987 | arachidonate + O2 → 15(S)-HPETE | peroxisome | 1.13.11.33 | ALOX15 or ALOX15B | -
MAR01018 | 15(S)-HPETE + O2 → 5,6-epoxytetraene + H2O2 | peroxisome | 1.13.11.34 | ALOX5 | 9870464, 11323741
MAR01023 | 5,6-epoxytetraene + H2O ⇌ lipoxin B4 | peroxisome | 3.3.2.9, 3.3.2.10 | EPHX2 or EPHX1 | 11323741, 9870464
MAR01028 | 5,6-epoxytetraene + H2O ⇌ lipoxin A4 | peroxisome | 3.3.2.9, 3.3.2.10 | EPHX2 or EPHX1 | 9870464, 11323741
MAR00996 | arachidonate + H+ + NADPH + O2 → 15(R)-HETE + H2O + NADP+ | peroxisome | 1.14.99.1 | PTGS2 or PTGS1 | -
MAR00999 | 15(R)-HETE + O2 → (5S,6S)-epoxy-(15R)-hydroxy-ETE + H2O | peroxisome | 1.13.11.34 | ALOX5 | 11323741, 11323741, 9870464
MAR01003 | (5S,6S)-epoxy-(15R)-hydroxy-ETE + H2O ⇌ 15-epi-lipoxin A4 | peroxisome | 3.3.2.9, 3.3.2.10 | EPHX2 or EPHX1 | 11323741, 9870464, 11323741
MAR01007 | (5S,6S)-epoxy-(15R)-hydroxy-ETE + H2O ⇌ 15-epi-lipoxin B4 | peroxisome | 3.3.2.9, 3.3.2.10 | EPHX2 or EPHX1 | 11323741, 11323741, 9870464
MAR01034 | arachidonate + O2 → 12(S)-HPETE | peroxisome | 1.13.11.31 | ALOX12 | -
MAR01048 | 12(S)-HPETE ⇌ hepoxilin A3 | peroxisome | 1.11.1.9 | GPX7 or PRDX6 or GPX8 or GPX4 or GPX2 or GPX6 or GPX3 or GPX5 or GPX1 | 9837935, 3942774, 2377602, 10224163
MAR01054 | GSH + hepoxilin A3 ⇌ hepoxilin A3-c | peroxisome | 2.5.1.18 | MGST1 or GSTO2 or GSTP1 or MGST2 or GSTT2 or GSTZ1 or GSTT2B or GSTM1 or GSTM5 or GSTM3 or MGST3 or PTGES or GSTO1 or HPGDS or GSTM4 or GSTA4 or GSTA3 or GSTA5 or GSTK1 or GSTM2 or GSTA1 or GSTA2 | 9755286
MAR01058 | H2O + hepoxilin A3 ⇌ trioxilin A3 | peroxisome | 3.3.2.9, 3.3.2.10 | EPHX2 or EPHX1 | 3942774

Subsystem: Arachidonic acid metabolism